A KEGG organism pathway
Organism: Arthrobacter zhangbolii (Prokaryotes > Bacteria > Actinomycetota > Arthrobacter)
Genes are placed on KEGG's reference pathway by orthology. The organism may not use every step.
Only part of this genome's gene assignments is listed here. (part 3 of 5)

[Reaction sequence 40 (genes listed for only part of it)]
Step 5: (S)-Allantoin <=> Allantoate. (S)-Allantoin + H2O <=> Allantoate (R02425, EC 3.5.2.5). Catalysed by allantoinase: allB (MUK71_14880).
Step 6: Allantoate <=> Urea. Reaction R02422.

[Reaction sequence 41 (genes listed for only part of it)]
Step 1: D-Glucose 1-phosphate <=> ADP-glucose. ATP + D-Glucose 1-phosphate <=> Diphosphate + ADP-glucose (R00948, EC 2.7.7.27). Catalysed by glucose-1-phosphate adenylyltransferase: glgC (MUK71_08710).
Step 2: ADP-glucose <=> Amylose. Reaction R02421.
Step 3: Amylose <=> Starch (R02110, EC 2.4.1.18). Catalysed by 1,4-alpha-glucan branching enzyme: glgB (MUK71_02540).
Step 4: Starch <=> Maltodextrin. Starch + n H2O <=> (n+1) Maltodextrin (R11261, EC 3.2.1.68). Catalysed by isoamylase: glgX (MUK71_02520), glgX (MUK71_12540).
Step 5: Maltodextrin <=> 1-alpha-D-[(1->4)-alpha-D-Glucosyl](n-1)-alpha-D-glucopyranoside (R01824, EC 5.4.99.15). Catalysed by (1->4)-alpha-D-glucan 1-alpha-D-glucosylmutase: treY (MUK71_12535).
Step 6: 1-alpha-D-[(1->4)-alpha-D-Glucosyl](n-1)-alpha-D-glucopyranoside <=> alpha,alpha-Trehalose. 1-alpha-D-[(1->4)-alpha-D-Glucosyl](n-1)-alpha-D-glucopyranoside + H2O <=> alpha,alpha-Trehalose + Maltodextrin (R11256, EC 3.2.1.141). Catalysed by maltooligosyltrehalose trehalohydrolase: treZ (MUK71_12530).

[Reaction sequence 42 (genes listed for only part of it)]
Step 1: L-Tryptophan <=> L-Formylkynurenine. L-Tryptophan + Oxygen <=> L-Formylkynurenine (R00678, EC 1.13.11.11). Catalysed by tryptophan 2,3-dioxygenase: MUK71_14145.
Step 2: L-Formylkynurenine <=> L-Kynurenine. Reaction R01959.
Step 3: L-Kynurenine <=> 3-Hydroxy-L-kynurenine. Reaction R01960.
Step 4: 3-Hydroxy-L-kynurenine <=> 3-Hydroxyanthranilate. 3-Hydroxy-L-kynurenine + H2O <=> 3-Hydroxyanthranilate + L-Alanine (R02668, EC 3.7.1.3). Catalysed by kynureninase: MUK71_08745.
Step 5: 3-Hydroxyanthranilate <=> 2-Amino-3-carboxymuconate semialdehyde. Reaction R02665.
Step 6: 2-Amino-3-carboxymuconate semialdehyde <=> Quinolinate. Quinolinate + H2O <=> 2-Amino-3-carboxymuconate semialdehyde (R04293). Non-enzymatic.
Step 7: Quinolinate <=> Nicotinate D-ribonucleotide. Reaction R03348 (nadC), as in step 3 of reaction sequence 13.
Step 8: Nicotinate D-ribonucleotide <=> Deamino-NAD+. Reaction R03005 (nadD), as in step 4 of reaction sequence 13.
Step 9: Deamino-NAD+ <=> NAD+. Reaction R00189 (nadE), as in step 5 of reaction sequence 13.

[Reaction sequence 43 (genes listed for only part of it)]
Step 1: Ammonia <=> L-Glutamine. ATP + L-Glutamate + Ammonia <=> ADP + Orthophosphate + L-Glutamine (R00253, EC 6.3.1.2). Catalysed by glutamine synthetase: MUK71_06730, glnA (MUK71_06810).
Step 2: L-Glutamine <=> Carbamoyl phosphate. 2 ATP + L-Glutamine + HCO3- + H2O <=> 2 ADP + Orthophosphate + L-Glutamate + Carbamoyl phosphate (R00575, EC 6.3.5.5). Catalysed by carbamoyl-phosphate synthase large subunit: carB (MUK71_09300); carbamoyl-phosphate synthase small subunit: carA (MUK71_09305).
Step 3: Carbamoyl phosphate <=> L-Citrulline. Reaction R01398 (argF), as in step 1 of reaction sequence 30.
Step 4: L-Citrulline <=> N-(L-Arginino)succinate. Reaction R01954 (MUK71_06280), as in step 2 of reaction sequence 30.
Step 5: N-(L-Arginino)succinate <=> L-Arginine. Reaction R01086 (argH), as in step 3 of reaction sequence 30.
Step 6: L-Arginine <=> CO2 + Ammonia. Reaction R13308.

[Reaction sequence 44 (genes listed for only part of it)]
Step 1: L-Valine <=> 3-Methyl-2-oxobutanoic acid. Reaction R01214 (MUK71_10695), as in step 5 of reaction sequence 1.
Step 2: 3-Methyl-2-oxobutanoic acid <=> 2-Dehydropantoate. 5,10-Methylenetetrahydrofolate + 3-Methyl-2-oxobutanoic acid + H2O <=> Tetrahydrofolate + 2-Dehydropantoate (R01226, EC 2.1.2.11). Catalysed by 3-methyl-2-oxobutanoate hydroxymethyltransferase: panB (MUK71_06725).
Step 3: 2-Dehydropantoate <=> (R)-Pantoate. Reaction R02472.
Step 4: New starting compound: L-Aspartate <=> beta-Alanine. L-Aspartate <=> beta-Alanine + CO2 (R00489, EC 4.1.1.11, 4.1.1.15). Catalysed by aspartate 1-decarboxylase: MUK71_14170; glutamate decarboxylase: MUK71_08265.
Step 5: (R)-Pantoate + beta-Alanine <=> Pantothenate. ATP + (R)-Pantoate + beta-Alanine <=> AMP + Diphosphate + Pantothenate (R02473, EC 6.3.2.1). Catalysed by pantoate--beta-alanine ligase: panC (MUK71_00505).

[Reaction sequence 45 (genes listed for only part of it)]
Step 1: L-Aspartate <=> 4-Phospho-L-aspartate. Reaction R00480 (MUK71_01070), as in step 1 of reaction sequence 5.
Step 2: 4-Phospho-L-aspartate <=> L-Aspartate 4-semialdehyde. Reaction R02291 (asd), as in step 2 of reaction sequence 5.
Step 3: L-Aspartate 4-semialdehyde <=> L-Homoserine. Reaction R01773 or R01775.
Step 4: L-Homoserine <=> O-Phospho-L-homoserine. ATP + L-Homoserine <=> ADP + O-Phospho-L-homoserine (R01771, EC 2.7.1.39). Catalysed by homoserine kinase: thrB (MUK71_11190).
Step 5: O-Phospho-L-homoserine <=> L-Threonine. O-Phospho-L-homoserine + H2O <=> L-Threonine + Orthophosphate (R01466, EC 4.2.3.1). Catalysed by threonine synthase: thrC (MUK71_11195).

[Reaction sequence 46 (genes listed for only part of it)]
Step 1: L-Methionine <=> S-Adenosyl-L-methionine. Orthophosphate + Diphosphate + S-Adenosyl-L-methionine <=> ATP + L-Methionine + H2O (R00177, EC 2.5.1.6). Catalysed by S-adenosylmethionine synthetase: metK (MUK71_09270).
Step 2: S-Adenosyl-L-methionine <=> S-Adenosyl-L-homocysteine. S-Adenosyl-L-methionine + DNA cytosine <=> S-Adenosyl-L-homocysteine + 5-Methylcytosine in DNA (R04858, EC 2.1.1.37). Catalysed by DNA (cytosine-5)-methyltransferase 1: MUK71_03645.
Step 3: S-Adenosyl-L-homocysteine <=> L-Homocysteine. S-Adenosyl-L-homocysteine + H2O <=> Adenosine + L-Homocysteine (R00192, EC 3.13.2.1). Catalysed by adenosylhomocysteinase: ahcY (MUK71_04965).
Step 4: L-Serine + L-Homocysteine <=> L-Cystathionine. Reaction R01290.

[Reaction sequence 47 (genes listed for only part of it)]
Step 1: IMP <=> Xanthosine 5'-phosphate. IMP + NAD+ + H2O <=> Xanthosine 5'-phosphate + NADH + H+ (R01130, EC 1.1.1.205). Catalysed by IMP dehydrogenase: MUK71_12370, guaB (MUK71_12375).
Step 2: Xanthosine 5'-phosphate <=> GMP. Reaction R01230 or R01231.
Step 3: GMP <=> GDP. ATP + GMP <=> ADP + GDP (R00332, EC 2.7.4.8). Catalysed by guanylate kinase: gmk (MUK71_09285).
Step 4: GDP <=> GTP. ATP + GDP <=> ADP + GTP (R00330, EC 2.7.4.6). Catalysed by nucleoside-diphosphate kinase: ndk.

[Reaction sequence 48 (genes listed for only part of it)]
Step 1: Pyruvate <=> (R)-2-Methylmalate. Reaction R07399.
Step 2: (R)-2-Methylmalate <=> 2-Methylmaleate. (R)-2-Methylmalate <=> 2-Methylmaleate + H2O (R03896, EC 4.2.1.35). Catalysed by 3-isopropylmalate/(R)-2-methylmalate dehydratase large subunit: leuC; 3-isopropylmalate/(R)-2-methylmalate dehydratase small subunit: leuD.
Step 3: 2-Methylmaleate <=> D-erythro-3-Methylmalate. 2-Methylmaleate + H2O <=> D-erythro-3-Methylmalate (R03898, EC 4.2.1.35). Catalysed by 3-isopropylmalate/(R)-2-methylmalate dehydratase large subunit: leuC; 3-isopropylmalate/(R)-2-methylmalate dehydratase small subunit: leuD.
Step 4: D-erythro-3-Methylmalate <=> 2-Oxobutanoate. 2-Oxobutanoate + CO2 + NADH + H+ <=> D-erythro-3-Methylmalate + NAD+ (R00994, EC 1.1.1.85). Catalysed by 3-isopropylmalate dehydrogenase: MUK71_10700.

[Reaction sequence 49 (genes listed for only part of it)]
Step 1: Nitrate <=> Nitrite. Nitrite + Acceptor + H2O <=> Nitrate + Reduced acceptor (R00798, EC 1.7.99.-). Catalysed by nitrate reductase / nitrite oxidoreductase, alpha subunit: MUK71_13615; nitrate reductase / nitrite oxidoreductase, beta subunit: narH (MUK71_13610); nitrate reductase gamma subunit: narI (MUK71_13600). Alternatively: Nitrate + Hydroquinone <=> Nitrite + Quinone + H2O (R09497, EC 1.7.5.1). Catalysed by nitrate reductase / nitrite oxidoreductase, alpha subunit: MUK71_13615; nitrate reductase / nitrite oxidoreductase, beta subunit: narH; nitrate reductase gamma subunit: narI.
Step 2: Nitrite <=> Ammonia. Reaction R00787 or R05712.

[Reaction sequence 50]
Step 1: Starch <=> D-Glucose 1-phosphate. Starch + Orthophosphate <=> Amylose + D-Glucose 1-phosphate (R02111, EC 2.4.1.1). Catalysed by glycogen phosphorylase: glgP (MUK71_02525); 4-alpha-glucanotransferase: malQ (MUK71_14500).
Step 2: D-Glucose 1-phosphate <=> D-Glucose 6-phosphate (R08639, EC 5.4.2.2). Catalysed by phosphoglucomutase: pgm.

[Further reactions]
* Acetyl-CoA <=> Malonyl-CoA. ATP + Acetyl-CoA + HCO3- <=> ADP + Orthophosphate + Malonyl-CoA (R00742, EC 6.4.1.2). Catalysed by acetyl-CoA/propionyl-CoA/long-chain acyl-CoA carboxylase, biotin carboxylase, biotin carboxyl carrier protein: MUK71_05345.
* Propanoyl-CoA <=> (S)-Methylmalonyl-CoA. ATP + Propanoyl-CoA + HCO3- <=> ADP + Orthophosphate + (S)-Methylmalonyl-CoA (R01859, EC 6.4.1.3). Catalysed by acetyl-CoA/propionyl-CoA/long-chain acyl-CoA carboxylase, biotin carboxylase, biotin carboxyl carrier protein: MUK71_05345.
* Catechol <=> 2-Hydroxymuconate semialdehyde. Catechol + Oxygen <=> 2-Hydroxymuconate semialdehyde (R00816, EC 1.13.11.2). Catalysed by catechol 2,3-dioxygenase: MUK71_10375.
* 4-Methylcatechol <=> 2-Hydroxy-5-methyl-cis,cis-muconic semialdehyde. 4-Methylcatechol + Oxygen <=> 2-Hydroxy-5-methyl-cis,cis-muconic semialdehyde (R05295, EC 1.13.11.2). Catalysed by catechol 2,3-dioxygenase: MUK71_10375.
* OPC8-CoA <=> trans-2-Enoyl-OPC8-CoA. OPC8-CoA + FAD <=> trans-2-Enoyl-OPC8-CoA + FADH2 (R07888, EC 1.3.3.6). Catalysed by acyl-CoA oxidase: MUK71_08720.
* 3-Oxo-OPC8-CoA <=> OPC6-CoA. OPC6-CoA + Acetyl-CoA <=> CoA + 3-Oxo-OPC8-CoA (R07891, EC 2.3.1.16). Catalysed by acetyl-CoA acyltransferase: MUK71_07135.
* OPC6-CoA <=> trans-2-Enoyl-OPC6-CoA. OPC6-CoA + FAD <=> trans-2-Enoyl-OPC6-CoA + FADH2 (R07892, EC 1.3.3.6). Catalysed by acyl-CoA oxidase: MUK71_08720.
* 3-Oxo-OPC6-CoA <=> OPC4-CoA. OPC4-CoA + Acetyl-CoA <=> CoA + 3-Oxo-OPC6-CoA (R07895, EC 2.3.1.16). Catalysed by acetyl-CoA acyltransferase: MUK71_07135.
* OPC4-CoA <=> trans-2-Enoyl-OPC4-CoA. OPC4-CoA + FAD <=> trans-2-Enoyl-OPC4-CoA + FADH2 (R07896, EC 1.3.3.6). Catalysed by acyl-CoA oxidase: MUK71_08720.
* 3-Oxo-OPC4-CoA <=> (+)-7-Isojasmonic acid CoA. (+)-7-Isojasmonic acid CoA + Acetyl-CoA <=> CoA + 3-Oxo-OPC4-CoA (R07899, EC 2.3.1.16). Catalysed by acetyl-CoA acyltransferase: MUK71_07135.
* 2-Oxoglutarate <=> L-Glutamate. L-Glutamate + NADP+ + H2O <=> 2-Oxoglutarate + Ammonia + NADPH + H+ (R00248, EC 1.4.1.13, 1.4.1.4). Catalysed by glutamate dehydrogenase (NADP+): gdhA (MUK71_13710); glutamate synthase (NADPH) large chain: gltB (MUK71_07745); glutamate synthase (NADPH) small chain: MUK71_07750.
* GTP <=> Formamidopyrimidine nucleoside triphosphate. GTP + H2O <=> Formamidopyrimidine nucleoside triphosphate (R00428, EC 3.5.4.16). Catalysed by GTP cyclohydrolase IA: folE (MUK71_00465).
* Formamidopyrimidine nucleoside triphosphate <=> 2,5-Diaminopyrimidine nucleoside triphosphate. Formamidopyrimidine nucleoside triphosphate + H2O <=> 2,5-Diaminopyrimidine nucleoside triphosphate + Formate (R05046, EC 3.5.4.16). Catalysed by GTP cyclohydrolase IA: folE.
* 2,5-Diaminopyrimidine nucleoside triphosphate <=> 2,5-Diamino-6-(5'-triphosphoryl-3',4'-trihydroxy-2'-oxopentyl)-amino-4-oxopyrimidine (R05048, EC 3.5.4.16). Catalysed by GTP cyclohydrolase IA: folE.
* 2,5-Diamino-6-(5'-triphosphoryl-3',4'-trihydroxy-2'-oxopentyl)-amino-4-oxopyrimidine <=> 7,8-Dihydroneopterin 3'-triphosphate. 7,8-Dihydroneopterin 3'-triphosphate + H2O <=> 2,5-Diamino-6-(5'-triphosphoryl-3',4'-trihydroxy-2'-oxopentyl)-amino-4-oxopyrimidine (R04639, EC 3.5.4.16). Catalysed by GTP cyclohydrolase IA: folE.
* 7,8-Dihydroneopterin <=> 6-(Hydroxymethyl)-7,8-dihydropterin. 7,8-Dihydroneopterin <=> Glycolaldehyde + 6-(Hydroxymethyl)-7,8-dihydropterin (R03504, EC 4.1.2.25). Catalysed by 7,8-dihydroneopterin aldolase/epimerase/oxygenase: folB (MUK71_00475).
* 6-(Hydroxymethyl)-7,8-dihydropterin <=> 6-Hydroxymethyl-7,8-dihydropterin diphosphate. ATP + 6-(Hydroxymethyl)-7,8-dihydropterin <=> AMP + 6-Hydroxymethyl-7,8-dihydropterin diphosphate (R03503, EC 2.7.6.3). Catalysed by 2-amino-4-hydroxy-6-hydroxymethyldihydropteridine diphosphokinase: folK (MUK71_00480).
* 6-(Hydroxymethyl)-7,8-dihydropterin <=> Dihydropteroate. 6-(Hydroxymethyl)-7,8-dihydropterin + 4-Aminobenzoate <=> Dihydropteroate + H2O (R03066, EC 2.5.1.15). Catalysed by dihydropteroate synthase: folP (MUK71_00470).
* 6-Hydroxymethyl-7,8-dihydropterin diphosphate <=> Dihydropteroate. 6-Hydroxymethyl-7,8-dihydropterin diphosphate + 4-Aminobenzoate <=> Diphosphate + Dihydropteroate (R03067, EC 2.5.1.15). Catalysed by dihydropteroate synthase: folP.
* 5'-Methylthioadenosine <=> S-Methyl-5-thio-D-ribose 1-phosphate. 5'-Methylthioadenosine + Orthophosphate <=> Adenine + S-Methyl-5-thio-D-ribose 1-phosphate (R01402, EC 2.4.2.28). Catalysed by purine-nucleoside/S-methyl-5'-thioadenosine phosphorylase / adenosine deaminase: pgeF (MUK71_06660).
* 5-Aminopentanoate <=> 5-Oxopentanoate. 5-Aminopentanoate + 2-Oxoglutarate <=> 5-Oxopentanoate + L-Glutamate (R02274, EC 2.6.1.48). Catalysed by 4-aminobutyrate aminotransferase / (S)-3-amino-2-methylpropionate transaminase / 5-aminovalerate transaminase: gabT.
* 5-Oxopentanoate <=> Glutarate. 5-Oxopentanoate + NAD+ + H2O <=> Glutarate + NADH + H+ (R02401, EC 1.2.1.20). Catalysed by succinate-semialdehyde dehydrogenase / glutarate-semialdehyde dehydrogenase: MUK71_01530, MUK71_05000, MUK71_14605.
* Glutaryl-CoA <=> Crotonoyl-CoA. Glutaryl-CoA + Electron-transferring flavoprotein <=> Crotonoyl-CoA + Reduced electron-transferring flavoprotein + CO2 (R02488, EC 1.3.8.6). Catalysed by glutaryl-CoA dehydrogenase: MUK71_01825, MUK71_03850, MUK71_04025, MUK71_05700, MUK71_07990, MUK71_15845.
* Isochorismate <=> 2-Succinyl-5-enolpyruvyl-6-hydroxy-3-cyclohexene-1-carboxylate. Isochorismate + 2-Oxoglutarate <=> 2-Succinyl-5-enolpyruvyl-6-hydroxy-3-cyclohexene-1-carboxylate + CO2 (R08165, EC 2.2.1.9). Catalysed by 2-succinyl-5-enolpyruvyl-6-hydroxy-3-cyclohexene-1-carboxylate synthase: menD (MUK71_13345).
* L-2-Aminoadipate <=> 2-Oxoadipate. L-2-Aminoadipate + 2-Oxoglutarate <=> 2-Oxoadipate + L-Glutamate (R01939, EC 2.6.1.39). Catalysed by 2-aminoadipate transaminase: MUK71_15535.
* Glycine <=> L-Serine. 5,10-Methylenetetrahydrofolate + Glycine + H2O <=> Tetrahydrofolate + L-Serine (R00945, EC 2.1.2.1). Catalysed by glycine hydroxymethyltransferase: MUK71_15425.
* D-Glycerate <=> 2-Phospho-D-glycerate. D-Glycerate + ATP <=> 2-Phospho-D-glycerate + ADP (R08572, EC 2.7.1.165). Catalysed by glycerate 2-kinase: MUK71_00325, MUK71_14660.
* alpha-D-Glucose 6-phosphate <=> beta-D-Glucose 6-phosphate (R02739, EC 5.3.1.9). Catalysed by glucose-6-phosphate isomerase: MUK71_08525.
* Glyoxylate + L-Glutamate <=> 2-Oxoglutarate + Glycine. Glycine + 2-Oxoglutarate <=> Glyoxylate + L-Glutamate (R00372, EC 2.6.1.-). Catalysed by 2-aminoadipate transaminase: MUK71_15535.
* Glyoxylate <=> Glycine. L-Alanine + Glyoxylate <=> Pyruvate + Glycine (R00369, EC 2.6.1.-). Catalysed by 2-aminoadipate transaminase: MUK71_15535.
* Guanosine <=> alpha-D-Ribose 1-phosphate. Guanosine + Orthophosphate <=> Guanine + alpha-D-Ribose 1-phosphate (R02147, EC 2.4.2.1). Catalysed by purine-nucleoside/S-methyl-5'-thioadenosine phosphorylase / adenosine deaminase: pgeF.
* GTP <=> 2,5-Diamino-6-(5-phospho-D-ribosylamino)pyrimidin-4(3H)-one. GTP + 4 H2O <=> Formate + 2,5-Diamino-6-(5-phospho-D-ribosylamino)pyrimidin-4(3H)-one + 2 Orthophosphate (R00425, EC 3.5.4.25). Catalysed by GTP cyclohydrolase II: ribA (MUK71_07495).
* 2,5-Diamino-6-(5-phospho-D-ribosylamino)pyrimidin-4(3H)-one <=> 5-Amino-6-(5'-phosphoribosylamino)uracil. 2,5-Diamino-6-(5-phospho-D-ribosylamino)pyrimidin-4(3H)-one + H2O <=> 5-Amino-6-(5'-phosphoribosylamino)uracil + Ammonia (R03459, EC 3.5.4.26). Catalysed by diaminohydroxyphosphoribosylaminopyrimidine deaminase / 5-amino-6-(5-phosphoribosylamino)uracil reductase: ribD (MUK71_07480).
* 5-Amino-6-(5'-phosphoribosylamino)uracil <=> 5-Amino-6-(5'-phospho-D-ribitylamino)uracil. 5-Amino-6-(5'-phospho-D-ribitylamino)uracil + NADP+ <=> 5-Amino-6-(5'-phosphoribosylamino)uracil + NADPH + H+ (R03458, EC 1.1.1.193). Catalysed by diaminohydroxyphosphoribosylaminopyrimidine deaminase / 5-amino-6-(5-phosphoribosylamino)uracil reductase: ribD.
* D-Ribulose 5-phosphate <=> L-3,4-Dihydroxybutan-2-one 4-phosphate. D-Ribulose 5-phosphate <=> L-3,4-Dihydroxybutan-2-one 4-phosphate + Formate (R07281, EC 4.1.99.12). Catalysed by 3,4-dihydroxy 2-butanone 4-phosphate synthase: ribB (MUK71_07490).
* 5-Amino-6-(1-D-ribitylamino)uracil + L-3,4-Dihydroxybutan-2-one 4-phosphate <=> 6,7-Dimethyl-8-(D-ribityl)lumazine. 5-Amino-6-(1-D-ribitylamino)uracil + L-3,4-Dihydroxybutan-2-one 4-phosphate <=> 6,7-Dimethyl-8-(D-ribityl)lumazine + 2 H2O + Orthophosphate (R04457, EC 2.5.1.78). Catalysed by 6,7-dimethyl-8-ribityllumazine synthase: ribH (MUK71_07500).
* Riboflavin <=> FMN. ATP + Riboflavin <=> ADP + FMN (R00549, EC 2.7.1.26). Catalysed by riboflavin kinase / FMN adenylyltransferase: MUK71_05965.
* FMN <=> FAD. ATP + FMN <=> Diphosphate + FAD (R00161, EC 2.7.7.2). Catalysed by riboflavin kinase / FMN adenylyltransferase: MUK71_05965.
* Thiamin monophosphate <=> Thiamin diphosphate. ATP + Thiamin monophosphate <=> ADP + Thiamin diphosphate (R00617, EC 2.7.4.16). Catalysed by thiamine-monophosphate kinase: thiL (MUK71_10640).
* Demethylmenaquinol <=> Menaquinol. Demethylmenaquinol + S-Adenosyl-L-methionine <=> Menaquinol + S-Adenosyl-L-homocysteine (R09736, EC 2.1.1.163). Catalysed by demethylmenaquinone methyltransferase / 2-methoxy-6-polyprenyl-1,4-benzoquinol methylase: MUK71_13315.
* 2-Methoxy-6-all-trans-polyprenyl-1,4-benzoquinol <=> 5-Methoxy-2-methyl-3-(all-trans-polyprenyl)benzene-1,4-diol. S-Adenosyl-L-methionine + 2-Methoxy-6-all-trans-polyprenyl-1,4-benzoquinol <=> S-Adenosyl-L-homocysteine + 5-Methoxy-2-methyl-3-(all-trans-polyprenyl)benzene-1,4-diol (R09737, EC 2.1.1.201). Catalysed by demethylmenaquinone methyltransferase / 2-methoxy-6-polyprenyl-1,4-benzoquinol methylase: MUK71_13315.
* L-Cystathionine <=> L-Homocysteine. L-Cystathionine + H2O <=> L-Homocysteine + Ammonia + Pyruvate (R01286, EC 4.4.1.13). Catalysed by cysteine-S-conjugate beta-lyase: MUK71_12420.
* trans-Cinnamate <=> cis-3-(3-Carboxyethenyl)-3,5-cyclohexadiene-1,2-diol. trans-Cinnamate + Oxygen + NADH + H+ <=> cis-3-(3-Carboxyethenyl)-3,5-cyclohexadiene-1,2-diol + NAD+ (R06783, EC 1.14.12.19). Catalysed by 3-phenylpropionate/trans-cinnamate dioxygenase ferredoxin reductase component: MUK71_14345; 3-phenylpropionate/trans-cinnamate dioxygenase ferredoxin component: MUK71_14350.
* 4-Methylbenzyl alcohol <=> p-Tolualdehyde. 4-Methylbenzyl alcohol + NAD+ <=> p-Tolualdehyde + NADH + H+ (R05282, EC 1.1.1.90). Catalysed by aryl-alcohol dehydrogenase: MUK71_00915.
* 2-Methylbenzyl alcohol <=> 2-Methylbenzaldehyde. 2-Methylbenzyl alcohol + NAD+ <=> 2-Methylbenzaldehyde + NADH + H+ (R05348, EC 1.1.1.90). Catalysed by aryl-alcohol dehydrogenase: MUK71_00915.
* 3-Methylbenzyl alcohol <=> 3-Methylbenzaldehyde. 3-Methylbenzyl alcohol + NAD+ <=> 3-Methylbenzaldehyde + NADH + H+ (R05347, EC 1.1.1.90). Catalysed by aryl-alcohol dehydrogenase: MUK71_00915.
* Phenylacetyl-CoA <=> 2-(1,2-Epoxy-1,2-dihydrophenyl)acetyl-CoA. Phenylacetyl-CoA + Oxygen + NADPH + H+ <=> 2-(1,2-Epoxy-1,2-dihydrophenyl)acetyl-CoA + H2O + NADP+ (R09838, EC 1.14.13.149). Catalysed by ring-1,2-phenylacetyl-CoA epoxidase subunit PaaA: paaA (MUK71_13460); ring-1,2-phenylacetyl-CoA epoxidase subunit PaaB: paaB (MUK71_13455); ring-1,2-phenylacetyl-CoA epoxidase subunit PaaC: paaC (MUK71_13450); ring-1,2-phenylacetyl-CoA epoxidase subunit PaaD: paaJ (MUK71_13445); ring-1,2-phenylacetyl-CoA epoxidase subunit PaaE: paaK (MUK71_13440).
* 2-Oxepin-2(3H)-ylideneacetyl-CoA <=> 3-Oxo-5,6-dehydrosuberyl-CoA semialdehyde. 2-Oxepin-2(3H)-ylideneacetyl-CoA + H2O <=> 3-Oxo-5,6-dehydrosuberyl-CoA semialdehyde (R09836, EC 3.3.2.12). Catalysed by oxepin-CoA hydrolase / 3-oxo-5,6-dehydrosuberyl-CoA semialdehyde dehydrogenase: paaZ (MUK71_13525).
* 3-Oxo-5,6-dehydrosuberyl-CoA semialdehyde <=> 3-Oxo-5,6-dehydrosuberyl-CoA. 3-Oxo-5,6-dehydrosuberyl-CoA semialdehyde + NADP+ + H2O <=> 3-Oxo-5,6-dehydrosuberyl-CoA + NADPH + H+ (R09820, EC 1.2.1.91). Catalysed by oxepin-CoA hydrolase / 3-oxo-5,6-dehydrosuberyl-CoA semialdehyde dehydrogenase: paaZ.
* (3S)-3-Hydroxyadipyl-CoA <=> 3-Oxoadipyl-CoA. (3S)-3-Hydroxyadipyl-CoA + NAD+ <=> 3-Oxoadipyl-CoA + NADH + H+ (R06941, EC 1.1.1.157). Catalysed by 3-hydroxybutyryl-CoA dehydrogenase: MUK71_04010.
* 3-Oxoadipyl-CoA <=> Succinyl-CoA. Succinyl-CoA + Acetyl-CoA <=> CoA + 3-Oxoadipyl-CoA (R00829, EC 2.3.1.16). Catalysed by acetyl-CoA acyltransferase: MUK71_07135.
* Coproporphyrinogen III <=> Coproporphyrin III. Coproporphyrinogen III + 3 Oxygen <=> Coproporphyrin III + 3 Hydrogen peroxide (R04178, EC 1.3.3.15). Catalysed by protoporphyrinogen/coproporphyrinogen III oxidase: hemG.
* Oxaloacetate + Propanoyl-CoA <=> 2-Methylcitrate. 2-Methylcitrate + CoA <=> Propanoyl-CoA + Oxaloacetate + H2O (R00931, EC 2.3.3.5). Catalysed by 2-methylcitrate synthase: MUK71_06395.
* (Z)-But-2-ene-1,2,3-tricarboxylate <=> (2S,3R)-3-Hydroxybutane-1,2,3-tricarboxylate. (2S,3R)-3-Hydroxybutane-1,2,3-tricarboxylate <=> (Z)-But-2-ene-1,2,3-tricarboxylate + H2O (R04425, EC 4.2.1.99). Catalysed by aconitate hydratase A / 2-methylisocitrate dehydratase: acnA.
* (2S,3R)-3-Hydroxybutane-1,2,3-tricarboxylate <=> Succinate. (2S,3R)-3-Hydroxybutane-1,2,3-tricarboxylate <=> Pyruvate + Succinate (R00409, EC 4.1.3.30). Catalysed by isocitrate/methylisocitrate lyase: aceA; methylisocitrate lyase: prpB (MUK71_06400).
* L-Leucine <=> 4-Methyl-2-oxopentanoate. L-Leucine + 2-Oxoglutarate <=> 4-Methyl-2-oxopentanoate + L-Glutamate (R01090, EC 2.6.1.42). Catalysed by branched-chain amino acid aminotransferase: MUK71_10695.
* 4-Methyl-2-oxopentanoate + Thiamin diphosphate <=> 3-Methyl-1-hydroxybutyl-ThPP + CO2 (R07601, EC 1.2.4.4). Catalysed by 2-oxoisovalerate dehydrogenase E1 component subunit beta: MUK71_05800.
* 3-Methyl-1-hydroxybutyl-ThPP + Enzyme N6-(lipoyl)lysine <=> [Dihydrolipoyllysine-residue (2-methylpropanoyl)transferase] S-(3-methylbutanoyl)dihydrolipoyllysine + Thiamin diphosphate (R07602, EC 1.2.4.4). Catalysed by 2-oxoisovalerate dehydrogenase E1 component subunit beta: MUK71_05800.
* [Dihydrolipoyllysine-residue (2-methylpropanoyl)transferase] S-(3-methylbutanoyl)dihydrolipoyllysine <=> 3-Methylbutanoyl-CoA + Enzyme N6-(dihydrolipoyl)lysine. 3-Methylbutanoyl-CoA + Enzyme N6-(dihydrolipoyl)lysine <=> CoA + [Dihydrolipoyllysine-residue (2-methylpropanoyl)transferase] S-(3-methylbutanoyl)dihydrolipoyllysine (R04097, EC 2.3.1.168). Catalysed by 2-oxoisovalerate dehydrogenase E2 component (dihydrolipoyl transacylase): MUK71_05805, MUK71_13385.
* 3-Methylcrotonyl-CoA <=> 3-Methylglutaconyl-CoA. ATP + 3-Methylcrotonyl-CoA + HCO3- <=> ADP + Orthophosphate + 3-Methylglutaconyl-CoA (R04138, EC 6.4.1.4). Catalysed by 3-methylcrotonyl-CoA carboxylase alpha subunit: MUK71_05825.
* (S)-3-Hydroxy-3-methylglutaryl-CoA <=> Acetoacetate. (S)-3-Hydroxy-3-methylglutaryl-CoA <=> Acetyl-CoA + Acetoacetate (R01360, EC 4.1.3.4). Catalysed by hydroxymethylglutaryl-CoA lyase: MUK71_01200.
* D-Fructose 6-phosphate <=> D-Mannose 6-phosphate. D-Mannose 6-phosphate <=> D-Fructose 6-phosphate (R00772, EC 5.3.1.8). Catalysed by mannose-6-phosphate isomerase: MUK71_07965.
* Oxaloacetate <=> L-Aspartate. L-Aspartate + 2-Oxoglutarate <=> Oxaloacetate + L-Glutamate (R00355, EC 2.6.1.1). Catalysed by aspartate aminotransferase: MUK71_12885.
* Pyruvate <=> L-Alanine. L-Alanine + 2-Oxoglutarate <=> Pyruvate + L-Glutamate (R00258, EC 2.6.1.2). Catalysed by alanine-synthesizing transaminase: MUK71_12255.
* (6Z,9Z,12Z,15Z,18Z,21Z)-Tetracosahexaenoyl-CoA => (2E,6Z,9Z,12Z,15Z,18Z,21Z)-Tetracosaheptaenoyl-CoA. (6Z,9Z,12Z,15Z,18Z,21Z)-Tetracosahexaenoyl-CoA + Oxygen <=> (2E,6Z,9Z,12Z,15Z,18Z,21Z)-Tetracosaheptaenoyl-CoA + Hydrogen peroxide (R07934, EC 1.3.3.6). Catalysed by acyl-CoA oxidase: MUK71_08720.
* (6Z,9Z,12Z,15Z,18Z)-Tetracosapentaenoyl-CoA => (2E,6Z,9Z,12Z,15Z,18Z)-Tetracosahexaenoyl-CoA. (6Z,9Z,12Z,15Z,18Z)-Tetracosapentaenoyl-CoA + Oxygen <=> (2E,6Z,9Z,12Z,15Z,18Z)-Tetracosahexaenoyl-CoA + Hydrogen peroxide (R07950, EC 1.3.3.6). Catalysed by acyl-CoA oxidase: MUK71_08720.
* Anthraniloyl-CoA <=> 2-Methylquinolin-4-ol. Anthraniloyl-CoA + 2 Malonyl-CoA <=> 2-Methylquinolin-4-ol + 3 CO2 + 3 CoA (R12049, EC 2.3.1.-). Catalysed by acyl carrier protein: MUK71_10270.
* Indoleglycerol phosphate <=> Indole. Indoleglycerol phosphate <=> Indole + D-Glyceraldehyde 3-phosphate (R02340, EC 4.2.1.20). Catalysed by tryptophan synthase alpha chain: trpA; tryptophan synthase beta chain: trpB.
* Acetate <=> Acetyl-CoA. ATP + Acetate + CoA <=> AMP + Diphosphate + Acetyl-CoA (R00235, EC 6.2.1.1). Catalysed by acetyl-CoA synthetase: acs (MUK71_00950), MUK71_14520.
* L-Gulonate <=> L-Gulono-1,4-lactone. L-Gulono-1,4-lactone + H2O <=> L-Gulonate (R02933, EC 3.1.1.17). Catalysed by gluconolactonase: MUK71_14645.
* 2-Oxo-3-hydroxy-4-phosphobutanoate <=> O-Phospho-4-hydroxy-L-threonine. O-Phospho-4-hydroxy-L-threonine + 2-Oxoglutarate <=> 2-Oxo-3-hydroxy-4-phosphobutanoate + L-Glutamate (R05085, EC 2.6.1.52). Catalysed by phosphoserine aminotransferase: serC.
* 2-Dehydro-3-deoxy-D-gluconate <=> 2-Dehydro-3-deoxy-6-phospho-D-gluconate. ATP + 2-Dehydro-3-deoxy-D-gluconate <=> ADP + 2-Dehydro-3-deoxy-6-phospho-D-gluconate (R01541, EC 2.7.1.45). Catalysed by 2-dehydro-3-deoxygluconokinase: MUK71_03430.
* D-Galactonate <=> 2-Dehydro-3-deoxy-D-galactonate. D-Galactonate <=> 2-Dehydro-3-deoxy-D-galactonate + H2O (R03033, EC 4.2.1.6). Catalysed by galactonate dehydratase: dgoD (MUK71_05480).
* Adenosine <=> Inosine. Adenosine + H2O <=> Inosine + Ammonia (R01560, EC 3.5.4.4). Catalysed by purine-nucleoside/S-methyl-5'-thioadenosine phosphorylase / adenosine deaminase: pgeF.
* Inosine <=> Hypoxanthine. Inosine + Orthophosphate <=> Hypoxanthine + alpha-D-Ribose 1-phosphate (R01863, EC 2.4.2.1). Catalysed by purine-nucleoside/S-methyl-5'-thioadenosine phosphorylase / adenosine deaminase: pgeF.
* Hypoxanthine <=> Xanthine. Hypoxanthine + NAD+ + H2O <=> Xanthine + NADH + H+ (R01768, EC 1.17.1.4). Catalysed by xanthine dehydrogenase YagR molybdenum-binding subunit: MUK71_15625; xanthine dehydrogenase YagT iron-sulfur-binding subunit: MUK71_15615.
* 2-trans,6-trans-Farnesal <=> Farnesoic acid. 2-trans,6-trans-Farnesal + NAD+ + H2O <=> Farnesoic acid + NADH + H+ (R08146, EC 1.2.1.3). Catalysed by aldehyde dehydrogenase (NAD+): MUK71_00340.
* 3-Ureidopropionate <=> beta-Alanine. 3-Ureidopropionate + H2O <=> beta-Alanine + CO2 + Ammonia (R00905, EC 3.5.1.6). Catalysed by beta-ureidopropionase / N-carbamoyl-L-amino-acid hydrolase: MUK71_05530.

This pathway is Metabolic pathways - Arthrobacter zhangbolii.
KEGG pathway azh01100
